Model Exported from COBRA Toolbox (emilpaulitz/PCM): MetaCyc:L-glutamate degradation IV
Organism: an organism or community that the file does not name
3 reactions and 12 genes.

reaction | equation | compartment | EC | gene rule | PMID
R00713: succinate-semialdehyde:NAD+ oxidoreductase | H2O, water + NAD+ + Succinate semialdehyde -> NADH + H+, proton + Succinate | chloroplast | 1.2.1.16, 1.2.1.24 | Potri.016G102000 or Potri.010G174000 or Potri.008G081900 | -
R01648: 4-aminobutanoate:2-oxoglutarate aminotransferase | alpha-Ketoglutarate, 2-Oxoglutarate + H+, proton + 4-Aminobutanoate <-> Glutamate + Succinate semialdehyde | chloroplast | 2.6.1.19 | Potri.016G018500 or Potri.006G020900 | -
R00261: L-glutamate 1-carboxy-lyase (4-aminobutanoate-forming) | Glutamate + H+, proton -> CO2, carbon dioxide + 4-Aminobutanoate | chloroplast | 4.1.1.15 | Potri.T059300 or Potri.010G100500 or Potri.T059200 or Potri.008G141100 or Potri.004G075300 or Potri.004G075200 or Potri.012G039000 | -

Genes: Potri.016G102000, Potri.010G174000, Potri.008G081900, Potri.016G018500, Potri.006G020900, Potri.T059300, Potri.010G100500, Potri.T059200, Potri.008G141100, Potri.004G075300, Potri.004G075200, Potri.012G039000